Pentose phosphate pathway in Shewanella sp.
Subsystem of Shewanella_sp__A9_bc55__testmultiplegenomes_RAST_fbamodel_SEED_model (TheMEMOLab/SalmonMicrobialGenomeAtlas_SMGA), a genome-scale metabolic model of Shewanella sp.. It holds 16 reactions and 13 genes.
The model file names no subsystems; reactions are grouped by the subsystem or pathway that their identifiers have in BiGG, VMH, KEGG or MetaCyc, so a group may be only a fragment of its pathway.

reaction | equation | compartment | EC | gene rule | PMID
rxn01476_c0: 6-Phospho-D-glucono-1,5-lactone lactonohydrolase | H2O + 6-phospho-D-glucono-1-5-lactone => H+ + 6-Phospho-D-gluconate | cytosol_0 | 3.1.1.31 | Shewanella_sp._A9_bc55__testmultiplegenomes.RAST.CDS.789 | -
rxn01477_c0: 6 Phospho D gluconate hydro lyase2 dehydro 3 deoxy 6 phospho D gluconate forming | 6-Phospho-D-gluconate => H2O + 2-Keto-3-deoxy-6-phosphogluconate | cytosol_0 | 4.2.1.12 | Shewanella_sp._A9_bc55__testmultiplegenomes.RAST.CDS.788 | -
rxn03884_c0: 2 dehydro 3 deoxy D gluconate 6 phosphate D glyceraldehyde 3 phosphate lyase | 2-Keto-3-deoxy-6-phosphogluconate => Pyruvate + Glyceraldehyde3-phosphate | cytosol_0 | 4.1.2.-, 4.1.2.14 | Shewanella_sp._A9_bc55__testmultiplegenomes.RAST.CDS.787 | -
rxn01333_c0: sedoheptulose 7 phosphate D glyceraldehyde 3 phosphate glyceronetransferase | Glyceraldehyde3-phosphate + Sedoheptulose7-phosphate <=> D-fructose-6-phosphate + D-Erythrose4-phosphate | cytosol_0 | 2.2.1.2 | Shewanella_sp._A9_bc55__testmultiplegenomes.RAST.CDS.4208 | -
rxn01200_c0: Sedoheptulose 7 phosphate D glyceraldehyde 3 phosphate glycolaldehyde transferase | Glyceraldehyde3-phosphate + Sedoheptulose7-phosphate <=> ribose-5-phosphate + D-Xylulose5-phosphate | cytosol_0 | 2.2.1.1 | Shewanella_sp._A9_bc55__testmultiplegenomes.RAST.CDS.3768 | -
rxn00777_c0: D ribose 5 phosphate aldose ketose isomerase | ribose-5-phosphate <=> D-Ribulose5-phosphate | cytosol_0 | 5.3.1.6 | Shewanella_sp._A9_bc55__testmultiplegenomes.RAST.CDS.1954 | -
rxn01116_c0: D-Ribulose-5-phosphate 3-epimerase | D-Ribulose5-phosphate <=> D-Xylulose5-phosphate | cytosol_0 | 5.1.3.1 | Shewanella_sp._A9_bc55__testmultiplegenomes.RAST.CDS.2835 | -
rxn01187_c0: D Xylulose 5 phosphate D glyceraldehyde 3 phosphate lyase adding phosphate acetyl phosphate forming | Phosphate + D-Xylulose5-phosphate => H2O + Glyceraldehyde3-phosphate + Acetylphosphate | cytosol_0 | 4.1.2.22, 4.1.2.9 | Shewanella_sp._A9_bc55__testmultiplegenomes.RAST.CDS.4210 | -
rxn00784_c0: 2 deoxy D ribose 5 phosphate acetaldehyde lyase D glyceraldehyde 3 phosphate forming | deoxyribose-5-phosphate <=> Acetaldehyde + Glyceraldehyde3-phosphate | cytosol_0 | 4.1.2.4 | Shewanella_sp._A9_bc55__testmultiplegenomes.RAST.CDS.1658 | -
rxn00770_c0: ATP D ribose 5 phosphate diphosphotransferase | ATP + ribose-5-phosphate <=> AMP + H+ + PRPP | cytosol_0 | 2.7.6.1 | Shewanella_sp._A9_bc55__testmultiplegenomes.RAST.CDS.1757 | -
rxn00778_c0: D-Ribose 1,5-phosphomutase | ribose-5-phosphate => Ribose 1-phosphate | cytosol_0 | 5.4.2.2, 5.4.2.7 | Shewanella_sp._A9_bc55__testmultiplegenomes.RAST.CDS.1656 | -
rxn01115_c0: 6-Phospho-D-gluconate:NADP+ 2-oxidoreductase (decarboxylating) | NADP + 6-Phospho-D-gluconate => NADPH + CO2 + D-Ribulose5-phosphate | cytosol_0 | 1.1.1.351, 1.1.1.44 | Shewanella_sp._A9_bc55__testmultiplegenomes.RAST.CDS.1386 or Shewanella_sp._A9_bc55__testmultiplegenomes.RAST.CDS.1386 | -
rxn15296_c0: 6-Phospho-D-gluconate hydro-lyase(2-dehydro-3-deoxy-6-phospho-D-gluconate-forming) | 6-Phospho-D-gluconate => H2O + 2-Dehydro-3-deoxy-D-galactonate 6-phosphate | cytosol_0 | 4.2.1.12 | Shewanella_sp._A9_bc55__testmultiplegenomes.RAST.CDS.788 | -
rxn00772_c0: ATP:D-ribose 5-phosphotransferase | ATP + D-Ribose => ADP + H+ + ribose-5-phosphate | cytosol_0 | 2.7.1.15 | Shewanella_sp._A9_bc55__testmultiplegenomes.RAST.CDS.4135 | -
rxn01986_c0: 2-Deoxy-D-ribose 1-phosphate 1,5-phosphomutase | deoxyribose-1-phosphate <=> deoxyribose-5-phosphate | cytosol_0 | 5.4.2.7 | Shewanella_sp._A9_bc55__testmultiplegenomes.RAST.CDS.1656 | -
rxn01987_c0: Deoxyribokinase | ADP + H+ + deoxyribose-5-phosphate <=> ATP + Thyminose | cytosol_0 | 2.7.1.15 | Shewanella_sp._A9_bc55__testmultiplegenomes.RAST.CDS.4135 | -

Genes: Shewanella_sp._A9_bc55__testmultiplegenomes.RAST.CDS.787, Shewanella_sp._A9_bc55__testmultiplegenomes.RAST.CDS.1954, Shewanella_sp._A9_bc55__testmultiplegenomes.RAST.CDS.788, Shewanella_sp._A9_bc55__testmultiplegenomes.RAST.CDS.2835, Shewanella_sp._A9_bc55__testmultiplegenomes.RAST.CDS.789, Shewanella_sp._A9_bc55__testmultiplegenomes.RAST.CDS.4208, Shewanella_sp._A9_bc55__testmultiplegenomes.RAST.CDS.1757, Shewanella_sp._A9_bc55__testmultiplegenomes.RAST.CDS.1386, Shewanella_sp._A9_bc55__testmultiplegenomes.RAST.CDS.4210, Shewanella_sp._A9_bc55__testmultiplegenomes.RAST.CDS.3768, Shewanella_sp._A9_bc55__testmultiplegenomes.RAST.CDS.4135, Shewanella_sp._A9_bc55__testmultiplegenomes.RAST.CDS.1656, Shewanella_sp._A9_bc55__testmultiplegenomes.RAST.CDS.1658